Glyoxylate and dicarboxylate metabolism in Gardnerella vaginalis
Subsystem of 2702.469 (emmamglass/bacterialvaginosis_interactions), a genome-scale metabolic model of Gardnerella vaginalis. It holds 3 reactions and 4 genes.
The model file names no subsystems; reactions are grouped by the subsystem or pathway that their identifiers have in BiGG, VMH, KEGG or MetaCyc, so a group may be only a fragment of its pathway.
Identifiers like cgy:CGLY_10085 are KEGG genes, often of other species, which seem to stand in for this genome's matching genes.

1. Phosphoglycolate Phosphatase, Glyoxysomal, EC 3.1.3.18
   2-Phosphoglycolate + H2O => Glycolate + Phosphate  (cytosol)
   Genes: cgy:CGLY_10085 or gvh:HMPREF9231_0751

2. 1,2-Ethanediol:Nad+ Oxidoreductase, EC 1.1.1.77
   1,2-Ethanediol + NAD <=> NADH + H+ + Glycolaldehyde  (cytosol)
   Genes: gvh:HMPREF9231_0868

3. Formyltetrahydrofolate Hydrolase, EC 3.5.1.10
   H2O + 10-Formyltetrahydrofolate <=> Formate + H+ + Tetrahydrofolate  (cytosol)
   Genes: hae:halTADL_3051